KBase model GCF_000265385.1: Reactions with no subsystem (part 1 of 2)
Organism: Aequorivita sublithincola DSM 14238
190 reactions and 171 genes.

1. FACOAL160(ISO) (rxn05250_c0), EC 6.2.1.3
   ATP + CoA + fa6 → PPi + AMP + fa6coa  (cytosol)
   Genes: AEQSU_RS14955

2. isohexadecanoyl-1-acylglycerol-3-phosphate O-acyltransferase (rxn10219_c0), EC 2.3.1.51
   fa6coa + 1-isohexadecanoyl-sn-glycerol 3-phosphate → CoA + H+ + 1,2-diisohexadecanoyl-sn-glycerol 3-phosphate  (cytosol)
   Genes: AEQSU_RS06375 and AEQSU_RS06620

3. isohexadecanoyl-phosphatidate cytidylyltransferase (rxn10225_c0), EC 2.7.7.41
   CTP + 1,2-diisohexadecanoyl-sn-glycerol 3-phosphate ⇌ PPi + H+ + CDP-1,2-diisohexadecanoylglycerol  (cytosol)
   Genes: AEQSU_RS02160

4. isohexadecanoyl-CDPdiacylglycerol-serine O-phosphatidyltransferase (rxn10231_c0), EC 2.7.8.8
   L-Serine + CDP-1,2-diisohexadecanoylglycerol → CMP + 2 H+ + Diisohexadecanoylphosphatidylserine  (cytosol)
   Genes: AEQSU_RS11165

5. isohexadecanoyl-phosphatidylserine decarboxylase (rxn10237_c0), EC 4.1.1.65
   2 H+ + Diisohexadecanoylphosphatidylserine ⇌ CO2 + Diisohexadecanoylphosphatidylethanolamine  (cytosol)
   Genes: AEQSU_RS02165

6. isohexadecanoyl-Diacylglycerol kinase (rxn10258_c0), EC 2.7.1.107
   ATP + 1,2-Diisohexadecanoyl-sn-glycerol ⇌ ADP + 1,2-diisohexadecanoyl-sn-glycerol 3-phosphate  (cytosol)
   Genes: AEQSU_RS15150

7. 14-methyl-pentadecanoyl-ACP:[acyl-carrier-protein] transferase (rxn05456_c0), EC 2.3.1.0
   CoA + 2 H+ + 14-methyl-pentadecanoyl-ACP ⇌ fa6coa + ACP  (cytosol)
   Genes: AEQSU_RS03515

8. [Acyl-carrier-protein] acetyltransferase (rxn05457_c0)
   CoA + Myristoyl-ACP ⇌ Myristoyl-CoA + ACP  (cytosol)
   Genes: AEQSU_RS03515

9. myristoyl-1-acylglycerol-3-phosphate O-acyltransferase (rxn10212_c0), EC 2.3.1.51
   H+ + Myristoyl-CoA + 1-tetradecanoyl-sn-glycerol 3-phosphate → CoA + 1,2-ditetradecanoyl-sn-glycerol 3-phosphate  (cytosol)
   Genes: AEQSU_RS06375 and AEQSU_RS06620

10. stearyl-ACP:[acyl-carrier-protein] transferase (rxn05459_c0), EC 2.3.1.3
   CoA + H+ + Octodecanoyl-ACP ⇌ strcoa + ACP  (cytosol)
   Genes: AEQSU_RS03515

11. stearoyl-1-acylglycerol-3-phosphate O-acyltransferase (rxn10213_c0), EC 2.3.1.51
   H+ + strcoa + 1-octadecanoyl-sn-glycerol 3-phosphate → CoA + 1,2-dioctadecanoyl-sn-glycerol 3-phosphate  (cytosol)
   Genes: AEQSU_RS06375 and AEQSU_RS06620

12. 13-methyl-tetra-decanoyl-ACP:[acyl-carrier-protein] transferase (rxn05453_c0), EC 2.3.1.0
   CoA + 2 H+ + 13-methyl-tetra-decanoyl-ACP ⇌ fa3coa + ACP  (cytosol)
   Genes: AEQSU_RS03515

13. isopentadecanoyl-1-acylglycerol-3-phosphate O-acyltransferase (rxn10217_c0), EC 2.3.1.51
   fa3coa + 1-isopentadecanoyl-sn-glycerol 3-phosphate → CoA + H+ + 1,2-diisopentadecanoyl-sn-glycerol 3-phosphate  (cytosol)
   Genes: AEQSU_RS06375 and AEQSU_RS06620

14. isopentadecanoyl-Diacylglycerol kinase (rxn10256_c0), EC 2.7.1.107
   ATP + 1,2-Diisopentadecanoyl-sn-glycerol ⇌ ADP + 1,2-diisopentadecanoyl-sn-glycerol 3-phosphate  (cytosol)
   Genes: AEQSU_RS15150

15. isopentadecanoyl-phosphatidate cytidylyltransferase (rxn10223_c0), EC 2.7.7.41
   CTP + 1,2-diisopentadecanoyl-sn-glycerol 3-phosphate ⇌ PPi + H+ + CDP-1,2-diisopentadecanoylglycerol  (cytosol)
   Genes: AEQSU_RS02160

16. isopentadecanoyl-CDPdiacylglycerol-serine O-phosphatidyltransferase (rxn10229_c0), EC 2.7.8.8
   L-Serine + CDP-1,2-diisopentadecanoylglycerol → CMP + 2 H+ + Diisopentadecanoylphosphatidylserine  (cytosol)
   Genes: AEQSU_RS11165

17. isopentadecanoyl-phosphatidylserine decarboxylase (rxn10235_c0), EC 4.1.1.65
   2 H+ + Diisopentadecanoylphosphatidylserine ⇌ CO2 + Diisopentadecanoylphosphatidylethanolamine  (cytosol)
   Genes: AEQSU_RS02165

18. 2-methylbutanoyl-CoA:[acyl-carrier-protein] transferase (rxn05358_c0), EC 2.3.1.0
   2-Methylbutyryl-CoA + ACP ⇌ CoA + H+ + 2-methylbutyryl-ACP  (cytosol)
   Genes: AEQSU_RS03515

19. 4-methyl-3-oxo-hexanoyl-ACP:malonyl-[acyl-carrier-protein] C-acyltransferase (decarboxylating) (rxn05359_c0), EC 2.3.1.0
   Malonyl-acyl-carrierprotein- + 2-methylbutyryl-ACP → CO2 + ACP + 4-methyl-3-oxo-hexanoyl-ACP  (cytosol)
   Genes: AEQSU_RS04550 and AEQSU_RS08600 and AEQSU_RS10290 and AEQSU_RS05585 and AEQSU_RS04530 and AEQSU_RS05335

20. 2-methylpropionyl-CoA:[acyl-carrier-protein] transferase (rxn05408_c0), EC 2.3.1.0
   Isobutyryl-CoA + ACP ⇌ CoA + H+ + isobutyryl-ACP  (cytosol)
   Genes: AEQSU_RS03515

21. 2-methylpropionyl-ACP:malonyl-[acyl-carrier-protein] C-acyltransferase (decarboxylating) (rxn05409_c0), EC 2.3.1.0
   Malonyl-acyl-carrierprotein- + isobutyryl-ACP → CO2 + ACP + 4-methyl-3-oxo-pentanoyl-ACP  (cytosol)
   Genes: AEQSU_RS04550 and AEQSU_RS08600 and AEQSU_RS10290 and AEQSU_RS05585 and AEQSU_RS04530 and AEQSU_RS05335

22. 14-methyl-hexa-decanoyl-ACP:[acyl-carrier-protein] transferase (rxn05452_c0), EC 2.3.1.0
   CoA + 2 H+ + 14-methyl-hexa-decanoyl-ACP ⇌ fa12coa + ACP  (cytosol)
   Genes: AEQSU_RS03515

23. anteisoheptadecanoyl-1-acylglycerol-3-phosphate O-acyltransferase (rxn10215_c0), EC 2.3.1.51
   fa12coa + 1-anteisoheptadecanoyl-sn-glycerol 3-phosphate → CoA + H+ + 1,2-dianteisoheptadecanoyl-sn-glycerol 3-phosphate  (cytosol)
   Genes: AEQSU_RS06375 and AEQSU_RS06620

24. anteisoheptadecanoyl-Diacylglycerol kinase (rxn10254_c0), EC 2.7.1.107
   ATP + 1,2-Dianteisoheptadecanoyl-sn-glycerol ⇌ ADP + 1,2-dianteisoheptadecanoyl-sn-glycerol 3-phosphate  (cytosol)
   Genes: AEQSU_RS15150

25. anteisoheptadecanoyl-phosphatidate cytidylyltransferase (rxn10221_c0), EC 2.7.7.41
   CTP + 1,2-dianteisoheptadecanoyl-sn-glycerol 3-phosphate ⇌ PPi + H+ + CDP-1,2-dianteisoheptadecanoylglycerol  (cytosol)
   Genes: AEQSU_RS02160

26. anteisoheptadecanoyl-CDPdiacylglycerol-serine O-phosphatidyltransferase (rxn10227_c0), EC 2.7.8.8
   L-Serine + CDP-1,2-dianteisoheptadecanoylglycerol → CMP + 2 H+ + Dianteisoheptadecanoylphosphatidylserine  (cytosol)
   Genes: AEQSU_RS11165

27. anteisoheptadecanoyl-phosphatidylserine decarboxylase (rxn10233_c0), EC 4.1.1.65
   2 H+ + Dianteisoheptadecanoylphosphatidylserine ⇌ CO2 + Dianteisoheptadecanoylphosphatidylethanolamine  (cytosol)
   Genes: AEQSU_RS02165

28. GramNegativeBiomass auto biomass (bio1_biomass)
   35.5403 H2O + 40.1102 ATP + 0.00309647 NAD + 0.00309647 NADP + 0.00309647 CoA + 0.00309647 FAD + 0.00309647 Pyridoxal phosphate + 0.00309647 S-Adenosyl-L-methionine + 0.219088 L-Glutamate + 0.00309647 Heme + 0.00309647 Mn2+ + 0.50987 Glycine + 0.00309647 Zn2+ + 0.427934 L-Alanine + 0.135407 GTP + 0.285438 L-Lysine + 0.200831 L-Aspartate + 0.00309647 GSH + 0.00309647 Sulfate + 0.246697 L-Arginine + 0.0841036 CTP + 0.219088 L-Glutamine + 0.179456 L-Serine + 0.00309647 TPP + 0.00309647 Cu2+ + 0.127801 L-Methionine + 0.0908319 UTP + 0.00309647 Ca2+ + 0.0472019 L-Tryptophan + 0.154519 L-Phenylalanine + 0.120677 L-Tyrosine + 0.0761465 L-Cysteine + 0.00309647 Tetrahydrofolate + 0.00309647 Cl- + 0.375389 L-Leucine + 0.0204453 dATP + 0.00309647 Putrescine + 0.0792636 L-Histidine + 0.184355 L-Proline + 0.200831 L-Asparagine + 0.00309647 Co2+ + 0.352233 L-Valine + 0.211073 L-Threonine + 0.00309647 Calomide + 0.00309647 10-Formyltetrahydrofolate + 0.00309647 K+ + 0.00309647 Riboflavin + 0.0116006 dGTP + 0.00309647 Mg + 0.00309647 Spermidine + 0.241799 L-Isoleucine + 0.00309647 5-Methyltetrahydrofolate + 0.0116006 dCTP + 0.0204453 TTP + 0.00309647 Siroheme + 0.0250106 Bactoprenyl diphosphate + 0.00309647 Fe2+ + 0.00309647 fe3 + 0.00309647 ACP + 0.00309647 2-Demethylmenaquinone 8 + 0.0250106 core oligosaccharide lipid A + 0.00309647 Menaquinone 8 + 0.010648 phosphatidylethanolamine dioctadecanoyl + 0.010648 Phosphatidylglycerol dioctadecanoyl + 0.00309647 Ubiquinone-8 + 0.0250106 Peptidoglycan polymer (n subunits) + 0.010648 Diisoheptadecanoylphosphatidylethanolamine + 0.010648 Dianteisoheptadecanoylphosphatidylethanolamine + 0.010648 Diisoheptadecanoylphosphatidylglycerol + 0.010648 Dianteisoheptadecanoylphosphatidylglycerol + 0.010648 Stearoylcardiolipin (B. subtilis) + 0.010648 Isoheptadecanoylcardiolipin (B. subtilis) + 0.010648 Anteisoheptadecanoylcardiolipin (B. subtilis) + Protein biosynthesis + DNA replication + RNA transcription → 40 ADP + 39.9969 Phosphate + 0.48461 PPi + 40 H+ + 0.00309647 Dimethylbenzimidazole + 0.00309647 Cobinamide + Biomass + 0.00309647 apo-ACP + 0.0250106 Peptidoglycan polymer (n-1 subunits)  (cytosol)

29. Peptidoglycan subunit synthesis (rxn10199_c0)
   Undecaprenyl-diphospho-N-acetylmuramoyl--N-acetylglucosamine-L-ala-D-glu-meso-2-6-diaminopimeloyl-D-ala-D-ala + Peptidoglycan polymer (n-1 subunits) ⇌ Bactoprenyl diphosphate + Peptidoglycan polymer (n subunits)  (cytosol)
   Genes: AEQSU_RS05420

30. anteisoheptadecanoyl-CDPdiacylglycerol:sn-glycerol-3-phosphate 3-phosphatidyltransferase (rxn10260_c0), EC 2.7.8.5
   Glycerol-3-phosphate + CDP-1,2-dianteisoheptadecanoylglycerol → CMP + Dianteisoheptadecanoylphosphatidylglycerophosphate  (cytosol)

31. anteisoheptadecanoyl-Phosphatidylglycerophosphate phosphohydrolase (rxn10266_c0), EC 3.1.3.27
   H2O + Dianteisoheptadecanoylphosphatidylglycerophosphate → Phosphate + H+ + Dianteisoheptadecanoylphosphatidylglycerol  (cytosol)

32. anteisoheptadecanoyl-cardiolipin synthase (rxn10338_c0)
   2 Dianteisoheptadecanoylphosphatidylglycerol ⇌ Glycerol + Anteisoheptadecanoylcardiolipin (B. subtilis)  (cytosol)
   Genes: AEQSU_RS03820

33. stearoyl-cardiolipin synthase (rxn10336_c0)
   2 Phosphatidylglycerol dioctadecanoyl ⇌ Glycerol + Stearoylcardiolipin (B. subtilis)  (cytosol)
   Genes: AEQSU_RS03820

34. isoheptadecanoyl-cardiolipin synthase (rxn10337_c0)
   2 Diisoheptadecanoylphosphatidylglycerol ⇌ Glycerol + Isoheptadecanoylcardiolipin (B. subtilis)  (cytosol)
   Genes: AEQSU_RS03820

35. myristoyl-cardiolipin synthase (rxn10335_c0)
   2 Phosphatidylglycerol ditetradecanoyl ⇌ Glycerol + Myristoylcardiolipin (B. subtilis)  (cytosol)
   Genes: AEQSU_RS03820

36. isohexadecanoyl-cardiolipin synthase (rxn10342_c0)
   2 Diisohexadecanoylphosphatidylglycerol ⇌ Glycerol + Isohexadecanoylcardiolipin (B. subtilis)  (cytosol)
   Genes: AEQSU_RS03820

37. isopentadecanoyl-cardiolipin synthase (rxn10340_c0)
   2 Diisopentadecanoylphosphatidylglycerol ⇌ Glycerol + Isopentadecanoylcardiolipin (B. subtilis)  (cytosol)
   Genes: AEQSU_RS03820

38. palmitoyl-cardiolipin synthase (rxn10334_c0)
   2 Phosphatidylglycerol dihexadecanoyl ⇌ Glycerol + Palmitoylcardiolipin (B. subtilis)  (cytosol)
   Genes: AEQSU_RS03820

39. isotetradecanoyl-cardiolipin synthase (rxn10339_c0)
   2 Diisotetradecanoylphosphatidylglycerol ⇌ Glycerol + Isotetradecanoylcardiolipin (B. subtilis)  (cytosol)
   Genes: AEQSU_RS03820

40. anteisopentadecanoyl-cardiolipin synthase (rxn10341_c0)
   2 Dianteisopentadecanoylphosphatidylglycerol ⇌ Glycerol + Anteisopentadecanoylcardiolipin (B. subtilis)  (cytosol)
   Genes: AEQSU_RS03820

41. anteisoheptadecanoyl-glycerol-3-phosphate O-acyltransferase (rxn10206_c0), EC 2.3.1.15
   Glycerol-3-phosphate + fa12coa → CoA + 1-anteisoheptadecanoyl-sn-glycerol 3-phosphate  (cytosol)

42. 12-methyl-tetra-decanoyl-ACP:[acyl-carrier-protein] transferase (rxn05451_c0), EC 2.3.1.0
   CoA + 2 H+ + 12-methyl-tetra-decanoyl-ACP ⇌ fa4coa + ACP  (cytosol)
   Genes: AEQSU_RS03515

43. anteisopentadecanoyl-1-acylglycerol-3-phosphate O-acyltransferase (rxn10218_c0), EC 2.3.1.51
   fa4coa + 1-anteisopentadecanoyl-sn-glycerol 3-phosphate → CoA + H+ + 1,2-dianteisopentadecanoyl-sn-glycerol 3-phosphate  (cytosol)
   Genes: AEQSU_RS06375 and AEQSU_RS06620

44. anteisopentadecanoyl-phosphatidate cytidylyltransferase (rxn10224_c0), EC 2.7.7.41
   CTP + 1,2-dianteisopentadecanoyl-sn-glycerol 3-phosphate ⇌ PPi + H+ + CDP-1,2-dianteisopentadecanoylglycerol  (cytosol)
   Genes: AEQSU_RS02160

45. anteisopentadecanoyl-CDPdiacylglycerol-serine O-phosphatidyltransferase (rxn10230_c0), EC 2.7.8.8
   L-Serine + CDP-1,2-dianteisopentadecanoylglycerol → CMP + 2 H+ + Dianteisopentadecanoylphosphatidylserine  (cytosol)
   Genes: AEQSU_RS11165

46. anteisopentadecanoyl-phosphatidylserine decarboxylase (rxn10236_c0), EC 4.1.1.65
   2 H+ + Dianteisopentadecanoylphosphatidylserine ⇌ CO2 + Dianteisopentadecanoylphosphatidylethanolamine  (cytosol)
   Genes: AEQSU_RS02165

47. anteisopentadecanoyl-Diacylglycerol kinase (rxn10257_c0), EC 2.7.1.107
   ATP + 1,2-Dianteisopentadecanoyl-sn-glycerol ⇌ ADP + 1,2-dianteisopentadecanoyl-sn-glycerol 3-phosphate  (cytosol)
   Genes: AEQSU_RS15150

48. 12-methyl-tridecanoyl-ACP:[acyl-carrier-protein] transferase (rxn05455_c0), EC 2.3.1.0
   CoA + 2 H+ + 12-methyl-tridecanoyl-ACP ⇌ fa1coa + ACP  (cytosol)
   Genes: AEQSU_RS03515

49. isotetradecanoyl-1-acylglycerol-3-phosphate O-acyltransferase (rxn10216_c0), EC 2.3.1.51
   fa1coa + 1-isotetradecanoyl-sn-glycerol 3-phosphate → CoA + H+ + 1,2-diisotetradecanoyl-sn-glycerol 3-phosphate  (cytosol)
   Genes: AEQSU_RS06375 and AEQSU_RS06620

50. isotetradecanoyl-phosphatidate cytidylyltransferase (rxn10222_c0), EC 2.7.7.41
   CTP + 1,2-diisotetradecanoyl-sn-glycerol 3-phosphate ⇌ PPi + H+ + CDP-1,2-diisotetradecanoylglycerol  (cytosol)
   Genes: AEQSU_RS02160

51. isotetradecanoyl-CDPdiacylglycerol-serine O-phosphatidyltransferase (rxn10228_c0), EC 2.7.8.8
   L-Serine + CDP-1,2-diisotetradecanoylglycerol → CMP + 2 H+ + Diisotetradecanoylphosphatidylserine  (cytosol)
   Genes: AEQSU_RS11165

52. isotetradecanoyl-phosphatidylserine decarboxylase (rxn10234_c0), EC 4.1.1.65
   2 H+ + Diisotetradecanoylphosphatidylserine ⇌ CO2 + Diisotetradecanoylphosphatidylethanolamine  (cytosol)
   Genes: AEQSU_RS02165

53. isotetradecanoyl-Diacylglycerol kinase (rxn10255_c0), EC 2.7.1.107
   ATP + 1,2-Diisotetradecanoyl-sn-glycerol ⇌ ADP + 1,2-diisotetradecanoyl-sn-glycerol 3-phosphate  (cytosol)
   Genes: AEQSU_RS15150

54. 15-methyl-hexa-decanoyl-ACP:[acyl-carrier-protein] transferase (rxn05454_c0), EC 2.3.1.0
   CoA + 2 H+ + 15-methyl-hexa-decanoyl-ACP ⇌ fa11coa + ACP  (cytosol)
   Genes: AEQSU_RS03515

55. isoheptadecanoyl-1-acylglycerol-3-phosphate O-acyltransferase (rxn10214_c0), EC 2.3.1.51
   fa11coa + 1-isoheptadecanoyl-sn-glycerol 3-phosphate → CoA + H+ + 1,2-diisoheptadecanoyl-sn-glycerol 3-phosphate  (cytosol)
   Genes: AEQSU_RS06375 and AEQSU_RS06620

56. isoheptadecanoyl-Diacylglycerol kinase (rxn10253_c0), EC 2.7.1.107
   ATP + 1,2-Diisoheptadecanoyl-sn-glycerol ⇌ ADP + 1,2-diisoheptadecanoyl-sn-glycerol 3-phosphate  (cytosol)
   Genes: AEQSU_RS15150

57. isoheptadecanoyl-phosphatidate cytidylyltransferase (rxn10220_c0), EC 2.7.7.41
   CTP + 1,2-diisoheptadecanoyl-sn-glycerol 3-phosphate ⇌ PPi + H+ + CDP-1,2-diisoheptadecanoylglycerol  (cytosol)
   Genes: AEQSU_RS02160

58. isoheptadecanoyl-CDPdiacylglycerol-serine O-phosphatidyltransferase (rxn10226_c0), EC 2.7.8.8
   L-Serine + CDP-1,2-diisoheptadecanoylglycerol → CMP + 2 H+ + Diisoheptadecanoylphosphatidylserine  (cytosol)
   Genes: AEQSU_RS11165

59. isoheptadecanoyl-phosphatidylserine decarboxylase (rxn10232_c0), EC 4.1.1.65
   2 H+ + Diisoheptadecanoylphosphatidylserine ⇌ CO2 + Diisoheptadecanoylphosphatidylethanolamine  (cytosol)
   Genes: AEQSU_RS02165

60. isoheptadecanoyl-CDPdiacylglycerol:sn-glycerol-3-phosphate 3-phosphatidyltransferase (rxn10259_c0), EC 2.7.8.5
   Glycerol-3-phosphate + CDP-1,2-diisoheptadecanoylglycerol → CMP + Diisoheptadecanoylphosphatidylglycerophosphate  (cytosol)

61. isoheptadecanoyl-Phosphatidylglycerophosphate phosphohydrolase (rxn10265_c0), EC 3.1.3.27
   H2O + Diisoheptadecanoylphosphatidylglycerophosphate → Phosphate + H+ + Diisoheptadecanoylphosphatidylglycerol  (cytosol)

62. isoheptadecanoyl-glycerol-3-phosphate O-acyltransferase (rxn10205_c0), EC 2.3.1.15
   Glycerol-3-phosphate + fa11coa → CoA + 1-isoheptadecanoyl-sn-glycerol 3-phosphate  (cytosol)

63. 3-methylbutanoyl-CoA:[acyl-carrier-protein] transferase (rxn05383_c0), EC 2.3.1.0
   Isovaleryl-CoA + ACP ⇌ CoA + H+ + isovaleryl-ACP  (cytosol)
   Genes: AEQSU_RS03515

64. 3-methylbutanoyl-ACP:malonyl-[acyl-carrier-protein] C-acyltransferase (decarboxylating) (rxn05384_c0), EC 2.3.1.0
   Malonyl-acyl-carrierprotein- + isovaleryl-ACP → CO2 + ACP + 5-methyl-3-oxo-hexanoyl-ACP  (cytosol)
   Genes: AEQSU_RS04550 and AEQSU_RS08600 and AEQSU_RS10290 and AEQSU_RS05585 and AEQSU_RS04530 and AEQSU_RS05335

65. 5-methyl-3-oxo-hexanoyl-ACP:NADP+ oxidoreductase (rxn05385_c0), EC 1.1.1.0
   NADPH + H+ + 5-methyl-3-oxo-hexanoyl-ACP ⇌ NADP + 5-methyl-3-hydroxy-hexanoyl-ACP  (cytosol)
   Genes: AEQSU_RS00160 and AEQSU_RS04525 and AEQSU_RS04615 and AEQSU_RS02310 and AEQSU_RS13130 and AEQSU_RS10040 and AEQSU_RS04540

66. 5-methyl-3-hydroxy-hexanoyl-ACP hydro-lyase (rxn05386_c0), EC 4.2.1.0
   5-methyl-3-hydroxy-hexanoyl-ACP → H2O + 5-methyl-trans-hex-2-enoyl-ACP  (cytosol)

67. 5-methyl-trans-hex-2-enoyl-ACP:NAD+ oxidoreductase (A-specific) (rxn05439_c0), EC 1.3.1.0
   NADH + H+ + 5-methyl-trans-hex-2-enoyl-ACP → NAD + 5-methyl-hexanoyl-ACP  (cytosol)
   Genes: AEQSU_RS15925

68. 5-methyl-hexanoyl-ACP:malonyl-[acyl-carrier-protein] C-acyltransferase (decarboxylating) (rxn05388_c0), EC 2.3.1.0
   Malonyl-acyl-carrierprotein- + 5-methyl-hexanoyl-ACP → CO2 + ACP + 7-methyl-3-oxo-octanoyl-ACP  (cytosol)
   Genes: AEQSU_RS04550 and AEQSU_RS08600 and AEQSU_RS10290 and AEQSU_RS05585 and AEQSU_RS04530 and AEQSU_RS05335

69. 7-methyl-3-oxo-octanoyl-ACP:NADP+ oxidoreductase (rxn05389_c0), EC 1.1.1.0
   NADPH + H+ + 7-methyl-3-oxo-octanoyl-ACP ⇌ NADP + 7-methyl-3-hydroxy-octanoyl-ACP  (cytosol)
   Genes: AEQSU_RS00160 and AEQSU_RS04525 and AEQSU_RS04615 and AEQSU_RS02310 and AEQSU_RS13130 and AEQSU_RS10040 and AEQSU_RS04540

70. 7-methyl-3-hydroxy-octanoyl-ACP hydro-lyase (rxn05390_c0), EC 4.2.1.0
   7-methyl-3-hydroxy-octanoyl-ACP → H2O + 7-methyl-trans-oct-2-enoyl-ACP  (cytosol)

71. 7-methyl-trans-oct-2-enoyl-ACP:NAD+ oxidoreductase (A-specific) (rxn05440_c0), EC 1.3.1.0
   NADH + H+ + 7-methyl-trans-oct-2-enoyl-ACP → NAD + 7-methyl-octanoyl-ACP  (cytosol)
   Genes: AEQSU_RS15925

72. 7-methyl-octanoyl-ACP:malonyl-[acyl-carrier-protein] C-acyltransferase (decarboxylating) (rxn05392_c0), EC 2.3.1.0
   Malonyl-acyl-carrierprotein- + 7-methyl-octanoyl-ACP → CO2 + ACP + 9-methyl-3-oxo-decanoyl-ACP  (cytosol)
   Genes: AEQSU_RS04550 and AEQSU_RS08600 and AEQSU_RS10290 and AEQSU_RS05585 and AEQSU_RS04530 and AEQSU_RS05335

73. 9-methyl-3-oxo-decanoyl-ACP:NADP+ oxidoreductase (rxn05393_c0), EC 1.1.1.0
   NADPH + H+ + 9-methyl-3-oxo-decanoyl-ACP ⇌ NADP + 9-methyl-3-hydroxy-decanoyl-ACP  (cytosol)
   Genes: AEQSU_RS00160 and AEQSU_RS04525 and AEQSU_RS04615 and AEQSU_RS02310 and AEQSU_RS13130 and AEQSU_RS10040 and AEQSU_RS04540

74. 9-methyl-3-hydroxy-decanoyl-ACP hydro-lyase (rxn05394_c0), EC 4.2.1.0
   9-methyl-3-hydroxy-decanoyl-ACP → H2O + 9-methyl-trans-dec-2-enoyl-ACP  (cytosol)

75. 9-methyl-trans-dec-2-enoyl-ACP:NAD+ oxidoreductase (A-specific) (rxn05441_c0), EC 1.3.1.0
   NADH + H+ + 9-methyl-trans-dec-2-enoyl-ACP → NAD + 9-methyl-decanoyl-ACP  (cytosol)
   Genes: AEQSU_RS15925

76. 9-methyl-decanoyl-ACP:malonyl-[acyl-carrier-protein] C-acyltransferase (decarboxylating) (rxn05396_c0), EC 2.3.1.0
   Malonyl-acyl-carrierprotein- + 9-methyl-decanoyl-ACP → CO2 + ACP + 11-methyl-3-oxo-dodecanoyl-ACP  (cytosol)
   Genes: AEQSU_RS04550 and AEQSU_RS08600 and AEQSU_RS10290 and AEQSU_RS05585 and AEQSU_RS04530 and AEQSU_RS05335

77. 11-methyl-3-oxo-dodecanoyl-ACP:NADP+ oxidoreductase (rxn05397_c0), EC 1.1.1.0
   NADPH + H+ + 11-methyl-3-oxo-dodecanoyl-ACP ⇌ NADP + 11-methyl-3-hydroxy-dodecanoyl-ACP  (cytosol)
   Genes: AEQSU_RS00160 and AEQSU_RS04525 and AEQSU_RS04615 and AEQSU_RS02310 and AEQSU_RS13130 and AEQSU_RS10040 and AEQSU_RS04540

78. 11-methyl-3-hydroxy-dodecanoyl-ACP hydro-lyase (rxn05398_c0), EC 4.2.1.0
   11-methyl-3-hydroxy-dodecanoyl-ACP → H2O + 11-methyl-trans-dodec-2-enoyl-ACP  (cytosol)

79. 11-methyl-trans-dodec-2-enoyl-ACP:NAD+ oxidoreductase (A-specific) (rxn05442_c0), EC 1.3.1.0
   NADH + H+ + 11-methyl-trans-dodec-2-enoyl-ACP → NAD + 11-methyl-dodecanoyl-ACP  (cytosol)
   Genes: AEQSU_RS15925

80. 11-methyl-dodecanoyl-ACP:malonyl-[acyl-carrier-protein] C-acyltransferase (decarboxylating) (rxn05400_c0), EC 2.3.1.0
   Malonyl-acyl-carrierprotein- + 11-methyl-dodecanoyl-ACP → CO2 + ACP + 13-methyl-3-oxo-tetra-decanoyl-ACP  (cytosol)
   Genes: AEQSU_RS04550 and AEQSU_RS08600 and AEQSU_RS10290 and AEQSU_RS05585 and AEQSU_RS04530 and AEQSU_RS05335

81. 13-methyl-3-oxo-tetra-decanoyl-ACP:NADP+ oxidoreductase (rxn05401_c0), EC 1.1.1.0
   NADPH + H+ + 13-methyl-3-oxo-tetra-decanoyl-ACP ⇌ NADP + 13-methyl-3-hydroxy-tetra-decanoyl-ACP  (cytosol)
   Genes: AEQSU_RS00160 and AEQSU_RS04525 and AEQSU_RS04615 and AEQSU_RS02310 and AEQSU_RS13130 and AEQSU_RS10040 and AEQSU_RS04540

82. 13-methyl-3-hydroxy-tetra-decanoyl-ACP hydro-lyase (rxn05402_c0), EC 4.2.1.0
   13-methyl-3-hydroxy-tetra-decanoyl-ACP → H2O + 13-methyl-trans-tetra-dec-2-enoyl-ACP  (cytosol)

83. 13-methyl-trans-tetra-dec-2-enoyl-ACP:NAD+ oxidoreductase (A-specific) (rxn05443_c0), EC 1.3.1.0
   NADH + H+ + 13-methyl-trans-tetra-dec-2-enoyl-ACP → NAD + 13-methyl-tetra-decanoyl-ACP  (cytosol)
   Genes: AEQSU_RS15925

84. 13-methyl-tetra-decanoyl-ACP:malonyl-[acyl-carrier-protein] C-acyltransferase (decarboxylating) (rxn05404_c0), EC 2.3.1.0
   Malonyl-acyl-carrierprotein- + 13-methyl-tetra-decanoyl-ACP → CO2 + ACP + 15-methyl-3-oxo-hexa-decanoyl-ACP  (cytosol)
   Genes: AEQSU_RS04550 and AEQSU_RS08600 and AEQSU_RS10290 and AEQSU_RS05585 and AEQSU_RS04530 and AEQSU_RS05335

85. 15-methyl-3-oxo-hexa-decanoyl-ACP:NADP+ oxidoreductase (rxn05405_c0), EC 1.1.1.0
   NADPH + H+ + 15-methyl-3-oxo-hexa-decanoyl-ACP ⇌ NADP + 15-methyl-3-hydroxy-hexa-decanoyl-ACP  (cytosol)
   Genes: AEQSU_RS00160 and AEQSU_RS04525 and AEQSU_RS04615 and AEQSU_RS02310 and AEQSU_RS13130 and AEQSU_RS10040 and AEQSU_RS04540

86. 15-methyl-3-hydroxy-hexa-decanoyl-ACP hydro-lyase (rxn05406_c0), EC 4.2.1.0
   15-methyl-3-hydroxy-hexa-decanoyl-ACP → H2O + 15-methyl-trans-hexa-dec-2-enoyl-ACP  (cytosol)

87. 15-methyl-trans-hexa-dec-2-enoyl-ACP:NAD+ oxidoreductase (A-specific) (rxn05444_c0), EC 1.3.1.0
   NADH + H+ + 15-methyl-trans-hexa-dec-2-enoyl-ACP → NAD + 15-methyl-hexa-decanoyl-ACP  (cytosol)
   Genes: AEQSU_RS15925

88. 4-methyl-3-oxo-pentanoyl-ACP:NADP+ oxidoreductase (rxn05410_c0), EC 1.1.1.0
   NADPH + H+ + 4-methyl-3-oxo-pentanoyl-ACP ⇌ NADP + 4-methyl-3-hydroxy-pentanoyl-ACP  (cytosol)
   Genes: AEQSU_RS00160 and AEQSU_RS04525 and AEQSU_RS04615 and AEQSU_RS02310 and AEQSU_RS13130 and AEQSU_RS10040 and AEQSU_RS04540

89. 4-methyl-3-oxo-hexanoyl-ACP:NADP+ oxidoreductase (rxn05360_c0), EC 1.1.1.0
   NADPH + H+ + 4-methyl-3-oxo-hexanoyl-ACP ⇌ NADP + 4-methyl-3-hydroxy-hexanoyl-ACP  (cytosol)
   Genes: AEQSU_RS00160 and AEQSU_RS04525 and AEQSU_RS04615 and AEQSU_RS02310 and AEQSU_RS13130 and AEQSU_RS10040 and AEQSU_RS04540

90. 4-methyl-3-hydroxy-hexanoyl-ACP hydro-lyase (rxn05361_c0), EC 4.2.1.0
   4-methyl-3-hydroxy-hexanoyl-ACP → H2O + 4-methyl-trans-hex-2-enoyl-ACP  (cytosol)

91. 4-methyl-trans-hex-2-enoyl-ACP:NAD+ oxidoreductase (A-specific) (rxn05433_c0), EC 1.3.1.0
   NADH + H+ + 4-methyl-trans-hex-2-enoyl-ACP → NAD + 4-methyl-hexanoyl-ACP  (cytosol)
   Genes: AEQSU_RS15925

92. 4-methyl-hexanoyl-ACP:malonyl-[acyl-carrier-protein] C-acyltransferase (decarboxylating) (rxn05363_c0), EC 2.3.1.0
   Malonyl-acyl-carrierprotein- + 4-methyl-hexanoyl-ACP → CO2 + ACP + 6-methyl-3-oxo-octanoyl-ACP  (cytosol)
   Genes: AEQSU_RS04550 and AEQSU_RS08600 and AEQSU_RS10290 and AEQSU_RS05585 and AEQSU_RS04530 and AEQSU_RS05335